Tyrosine metabolism in Salmonella enterica enterica sv Typhimurium LT2
Subsystem of AGORA2 Salmonella enterica enterica sv Typhimurium LT2, a genome-scale metabolic model of Salmonella enterica enterica sv Typhimurium LT2, version 2.01. It holds 14 reactions and 13 genes.

1. 3-Hydroxyphenylacetate,NADH:oxygen oxidoreductase (3-hydroxylating), EC 1.14.13.3
   3-Hydroxyphenylacetate + H+ + NADH + O2 → (3,4-dihydroxyphenyl)acetate + H2O + NAD+  (cytosol)
   Genes: 99287.1.peg.1065
   MetaNetX MNXR15304

2. 3,4-dihydroxyphenylacetate 2,3-dioxygenase, EC 1.13.11.15
   (3,4-dihydroxyphenyl)acetate + O2 → 5-Carboxymethyl-2-hydroxymuconate semialdehyde + H+  (cytosol)
   Genes: 99287.1.peg.1069
   MetaNetX MNXR56777

3. 4 carboxy 2 hydroxymuconate 6 semialdehyde dehydrogenase, EC 1.1.1.312
   5-Carboxymethyl-2-hydroxymuconate semialdehyde + H2O + NAD+ → 5-Carboxymethyl-2-hydroxymuconate + 2 H+ + NADH  (cytosol)
   Genes: 99287.1.peg.1068
   MetaNetX MNXR56603

4. 5 carboxymethyl 2 hydroxymuconate delta isomerase, EC 5.3.3.10
   5-Carboxymethyl-2-hydroxymuconate ⇌ 5-Carboxy-2-oxohept-3-enedioate  (cytosol)
   Genes: 99287.1.peg.1070
   MetaNetX MNXR81415

5. 5 carboxy 2 oxohept 3 enedioate decarboxylation, EC 4.1.1.68
   5-Carboxy-2-oxohept-3-enedioate + H+ → 2-Hydroxyhepta-2-4-dienedioate + CO2  (cytosol)
   Genes: 99287.1.peg.1067
   MetaNetX MNXR85217

6. 2-hydroxyhepta-2,4-diene-1,7-dioate isomerase, EC 4.1.1.68
   2-Hydroxyhepta-2-4-dienedioate ⇌ 2-Oxohept-3-ene-1,7-dioate  (cytosol)
   Genes: 99287.1.peg.1067
   MetaNetX MNXR85184

7. 2-oxo-hept-3-ene-1,7-dioate hydratase, EC 4.2.1.-
   2-Oxohept-3-ene-1,7-dioate + H2O → 2,4-Dihydroxyhept-2-enedioate  (cytosol)
   Genes: 99287.1.peg.1071
   MetaNetX MNXR83522

8. 2,4-dihydroxyhept-2-ene-1,7-dioic acid aldolase, EC 4.1.2.52
   2,4-Dihydroxyhept-2-enedioate → Pyruvate + Succinic semialdehyde  (cytosol)
   Genes: 99287.1.peg.1072
   MetaNetX MNXR59271

9. 4-hydroxyphenylacetate,nadh[c]:oxygen oxidoreductase (3-hydroxylating), EC 1.14.13.3
   4-hydroxyphenylacetate + H+ + NADH + O2 → (3,4-dihydroxyphenyl)acetate + H2O + NAD+  (cytosol)
   Genes: 99287.1.peg.1065
   MetaNetX MNXR72011

10. Arogenate dehydrogenase (NAD+), EC 1.3.1.43
   L-Arogenate + NAD+ ⇌ CO2 + NADH + L-tyrosine  (cytosol)
   Genes: 99287.12.2813_10_23.peg
   MetaNetX MNXR7251

11. 2-iminoacetate synthase
   S-Adenosyl-L-methionine + NADPH + L-tyrosine ⇌ 5-Deoxyadenosine + H+ + Iminoglycine + L-methionine + NADP+ + p-Cresol  (cytosol)
   Genes: 99287.12.4373.peg

12. Tyrosine Transaminase, EC 2.6.1.1, 2.6.1.5, 2.6.1.57, 2.6.1.9
   2-Oxoglutarate + L-tyrosine ⇌ 3-(4-hydroxyphenyl)pyruvate + L-glutamate  (cytosol)
   Genes: 99287.12.1051_21.peg or 99287.12.2195_20.peg or 99287.12.4468_16.peg
   KEGG R00734; MetaNetX MNXR105000

13. prephenate dehydrogenase, EC 1.3.1.12
   NAD+ + Prephenate → 3-(4-hydroxyphenyl)pyruvate + CO2 + NADH  (cytosol)
   Genes: 99287.12.2813_10_23.peg
   MetaNetX MNXR4402

14. PrephenateNADP+ oxidoreductase(decarboxylating), EC 1.3.1.13
   NADP+ + Prephenate → 3-(4-hydroxyphenyl)pyruvate + CO2 + NADPH  (cytosol)
   Genes: 99287.1.peg.2578
   MetaNetX MNXR4403